One subsystem of SRR9206505.asm1 (Gibbons-Lab/2021_microbiome_course_data), a genome-scale metabolic model of an organism or community that the file does not name: 16 reactions and 6 genes.
The model file names no subsystems; reactions are grouped by the subsystem or pathway that their identifiers have in BiGG, VMH, KEGG or MetaCyc, so a group may be only a fragment of its pathway.

- Ampicillin [cytosol] + H+ [periplasm] → Ampicillin [extracellular space] + H+ [cytosol]. Ampicilin  transport out via proton antiport TtgABC system  cytoplasmexternal, encoded by k141_5_8 or (k141_21_26 and k141_55_29 and k141_61_13).
- Ampicillin [periplasm] + H+ [periplasm] → Ampicillin [extracellular space] + H+ [cytosol]. Ampicilin  transport out via proton antiport TtgABC system  periplasmexternal, encoded by k141_5_8 or (k141_21_26 and k141_55_29 and k141_61_13).
- Chloramphenicol [cytosol] + H+ [periplasm] → Chloramphenicol [extracellular space] + H+ [cytosol]. Chloramphenicol extrusion, encoded by k141_5_8 or (k141_21_26 and k141_55_29 and k141_61_13).
- ATP [cytosol] + Chloramphenicol [cytosol] + H2O [cytosol] → ADP [cytosol] + Chloramphenicol [extracellular space] + H+ [cytosol] + Phosphate [cytosol]. Chloramphenicol extrusion via ABC system, encoded by k141_8_158.
- Formaldehyde [cytosol] + H+ [periplasm] → Formaldehyde [extracellular space] + H+ [cytosol]. Formaldehyde extrusion pump, encoded by k141_21_26 and k141_55_29 and k141_61_13.
- Formaldehyde [cytosol] + H+ [periplasm] → Formaldehyde [periplasm] + H+ [cytosol]. Formaldehyde extrusion  pp, encoded by k141_66_131.
- H+ [periplasm] + Indole [cytosol] → H+ [cytosol] + Indole [extracellular space]. Indole transport out via proton antiport  cytosolexternal, encoded by k141_5_8 or (k141_21_26 and k141_55_29 and k141_61_13).
- H+ [periplasm] + Indole [periplasm] → H+ [cytosol] + Indole [extracellular space]. Indole transport out via proton antiport  periplasmexternal, encoded by k141_5_8 or (k141_21_26 and k141_55_29 and k141_61_13).
- H+ [periplasm] + M-Xylene [cytosol] → H+ [cytosol] + M-Xylene [extracellular space]. M xylene  transport out via proton antiport  cytosolexternal, encoded by k141_5_8 or (k141_21_26 and k141_55_29 and k141_61_13).
- H+ [periplasm] + M-Xylene [periplasm] → H+ [cytosol] + M-Xylene [extracellular space]. M xylene transport out via proton antiport  periplasmexternal, encoded by k141_5_8 or (k141_21_26 and k141_55_29 and k141_61_13).
- ATP [cytosol] + H2O [cytosol] + Phenylethyl alcohol [cytosol] → ADP [cytosol] + H+ [cytosol] + Phenylethyl alcohol [extracellular space] + Phosphate [cytosol]. Phenylethanol extrusiont via ABC system, encoded by k141_8_158.
- H+ [periplasm] + P-methyltoluene [cytosol] → H+ [cytosol] + P-methyltoluene [extracellular space]. P xylene  transport out via proton antiport  cytosolexternal, encoded by k141_5_8 or (k141_21_26 and k141_55_29 and k141_61_13).
- H+ [periplasm] + P-methyltoluene [periplasm] → H+ [cytosol] + P-methyltoluene [extracellular space]. P xylene transport out via proton antiport  periplasmexternal, encoded by k141_5_8 or (k141_21_26 and k141_55_29 and k141_61_13).
- H+ [periplasm] + Toluene [cytosol] → H+ [cytosol] + Toluene [extracellular space]. Toluene  transport out via proton antiport  cytosolexternal, encoded by k141_5_8 or (k141_21_26 and k141_55_29 and k141_61_13).
- H+ [periplasm] + Toluene [periplasm] → H+ [cytosol] + Toluene [extracellular space]. Toluene transport out via proton antiport  periplasmexternal, encoded by k141_5_8 or (k141_21_26 and k141_55_29 and k141_61_13).
- H+ [periplasm] + Tetracycline [cytosol] → H+ [cytosol] + Tetracycline [extracellular space]. Tetracycline transport via TtgABC  system, encoded by k141_5_8 or (k141_21_26 and k141_55_29 and k141_61_13).

Genes: k141_5_8, k141_21_26, k141_55_29, k141_61_13, k141_8_158, k141_66_131

Subsystem: Transport, solvent extrusion